Cardiolipin Biosynthesis CL(16:0/22:5(4Z,7Z,10Z,13Z,16Z)/22:6(4Z,7Z,10Z,13Z,16Z,19Z)/20:5(5Z,8Z,11Z,14Z,17Z)) (SMP0207974)

Organism: Homo sapiens
Category: Metabolite Pathway / Metabolic

Description
Cardiolipin (CL) is an important component of the inner mitochondrial membrane where it constitutes about 20% of the total lipid composition. It is essential for the optimal function of numerous enzymes that are involved in mitochondrial energy metabolism (Wikipedia). Cardiolipin biosynthesis occurs mainly in the mitochondria, but there also exists an alternative synthesis route for CDP-diacylglycerol that takes place in the endoplasmic reticulum. This second route may supplement this pathway. All membrane-localized enzymes are coloured dark green in the image. First, dihydroxyacetone phosphate (or glycerone phosphate) from glycolysis is used by the cytosolic enzyme glycerol-3-phosphate dehydrogenase [NAD(+)] to synthesize sn-glycerol 3-phosphate. Second, the mitochondrial outer membrane enzyme glycerol-3-phosphate acyltransferase esterifies an acyl-group to the sn-1 position of sn-glycerol 3-phosphate to form 1-acyl-sn-glycerol 3-phosphate (lysophosphatidic acid or LPA). Third, the enzyme 1-acyl-sn-glycerol-3-phosphate acyltransferase converts LPA into phosphatidic acid (PA or 1,2-diacyl-sn-glycerol 3-phosphate) by esterifying an acyl-group to the sn-2 position of the glycerol backbone. PA is then transferred to the inner mitochondrial membrane to continue cardiolipin synthesis. Fourth, magnesium-dependent phosphatidate cytidylyltransferase catalyzes the conversion of PA into CDP-diacylglycerol. Fifth, CDP-diacylglycerol--glycerol-3-phosphate 3-phosphatidyltransferase synthesizes phosphatidylglycerophosphate (PGP). Sixth, phosphatidylglycerophosphatase and protein-tyrosine phosphatase dephosphorylates PGP to form phosphatidylglycerol (PG). Last, cardiolipin synthase catalyzes the synthesis of cardiolipin by transferring a phosphatidyl group from a second CDP-diacylglycerol to PG. It requires a divalent metal cation cofactor.

Proteins
Glycerol-3-phosphate dehydrogenase [NAD(+)], cytoplasmic (GPD1, P21695); 1-Acyl-sn-glycerol-3-phosphate acyltransferase epsilon (AGPAT5, Q9NUQ2); Phosphatidate cytidylyltransferase 2 (CDS2, O95674); CDP-diacylglycerol--glycerol-3-phosphate 3-phosphatidyltransferase, mitochondrial (PGS1, Q32NB8); Phosphatidylglycerophosphatase and protein-tyrosine phosphatase 1 (PTPMT1, Q8WUK0); Cardiolipin synthase (CRLS1, Q9UJA2); Glycerol-3-phosphate acyltransferase

Genes in the diagram
GPAM

Metabolites
CDP-DG(16:0/22:5(4Z,7Z,10Z,13Z,16Z)); Coenzyme A; Cytidine monophosphate; Cytidine triphosphate; Dihydroxyacetone phosphate; Glycerol 3-phosphate; Hydrogen Ion; LysoPA(16:0/0:0); NAD; NADH; Osbondoyl-CoA; PA(16:0/22:5(4Z,7Z,10Z,13Z,16Z)); PG(16:0/16:0); PGP(16:0/22:5(4Z,7Z,10Z,13Z,16Z)); Phosphate; Pyrophosphate; Water

Reactions among these elements
1. Dihydroxyacetone phosphate + NADH => Glycerol 3-phosphate + NAD; catalysed by Glycerol-3-phosphate dehydrogenase [NAD(+)], cytoplasmic (GPD1)
2. LysoPA(16:0/0:0) + Osbondoyl-CoA => PA(16:0/22:5(4Z,7Z,10Z,13Z,16Z)) + Coenzyme A; catalysed by 1-Acyl-sn-glycerol-3-phosphate acyltransferase epsilon (AGPAT5)
3. Cytidine triphosphate + PA(16:0/22:5(4Z,7Z,10Z,13Z,16Z)) => Pyrophosphate + CDP-DG(16:0/22:5(4Z,7Z,10Z,13Z,16Z)); catalysed by Phosphatidate cytidylyltransferase 2 (CDS2)
4. CDP-DG(16:0/22:5(4Z,7Z,10Z,13Z,16Z)) + Glycerol 3-phosphate => PGP(16:0/22:5(4Z,7Z,10Z,13Z,16Z)) + Cytidine monophosphate; catalysed by CDP-diacylglycerol--glycerol-3-phosphate 3-phosphatidyltransferase, mitochondrial (PGS1)

References
PMID 16678169, PMID 21173190, PMID 22409430, PMID 18238778, PMID 16460752, PMID 24549054, PMID 7772607, PMID 14702039, PMID 17974005